Desulfovibrio_11 (cgj-tang/MAMBO_MCMC_run): Methane metabolism
Organism: Nitratidesulfovibrio vulgaris str. Hildenborough
4 reactions and 8 genes.
The model file names no subsystems; reactions are grouped by the subsystem or pathway that their identifiers have in BiGG, VMH, KEGG or MetaCyc, so a group may be only a fragment of its pathway.

1. Coenzyme B:coenzyme M:methanophenazine oxidoreductase (rxn03126_c0), EC 1.8.98.1
   H+ + CoM-S-S-CoB + Dihydromethanophenazine → CoM + HTP + Methanophenazine  (cytosol_0)
   Genes: (fig|882.5.peg.2176) or (fig|882.5.peg.2177) or (fig|882.5.peg.2175)

2. ATP:D-fructose-6-phosphate 1-phosphotransferase (rxn00545_c0), EC 2.7.1.11
   ATP + D-fructose-6-phosphate ⇌ ADP + H+ + D-fructose-1,6-bisphosphate  (cytosol_0)
   Genes: fig|882.5.peg.1875

3. D-Fructose-1,6-bisphosphate 1-phosphohydrolase (rxn00549_c0), EC 3.1.3.11
   H2O + D-fructose-1,6-bisphosphate → Phosphate + D-fructose-6-phosphate  (cytosol_0)
   Genes: (fig|882.5.peg.1417) or (fig|882.5.peg.1689) or (fig|882.5.peg.2251)

4. D fructose 1 6 bisphosphate D glyceraldehyde 3 phosphate lyase glycerone phosphate forming (rxn00786_c0), EC 4.1.2.13
   D-fructose-1,6-bisphosphate ⇌ Glycerone-phosphate + Glyceraldehyde3-phosphate  (cytosol_0)
   Genes: fig|882.5.peg.1955